A KEGG organism pathway
Organism: Onychostoma macrolepis (Eukaryotes > Animals > Fishes > Cypriniformes) (part 10 of 14)
Derived from the reference map by orthology, which does not show that the pathway is active here.

## Further reactions
Indole-3-acetaldehyde <=> Indole-3-acetate. Indole-3-acetaldehyde + NAD+ + H2O <=> Indole-3-acetate + NADH + H+ (R02678, EC 1.2.1.3). Catalysed by aldehyde dehydrogenase (NAD+): aldh3a2a, aldh3a1, aldh3a2b, aldh16a1, 131541617; aldehyde dehydrogenase family 9 member A1: aldh9a1b, aldh9a1a.1; aldehyde dehydrogenase family 7 member A1: aldh7a1.
L-Tryptophan <=> Indolepyruvate. L-Tryptophan + H2O + Oxygen <=> Indolepyruvate + Ammonia + Hydrogen peroxide (R00677, EC 1.4.3.2). Catalysed by L-amino-acid oxidase: il4i1.
3,4-Dihydroxyphenylacetaldehyde <=> 3,4-Dihydroxyphenylacetate. 3,4-Dihydroxyphenylacetaldehyde + NAD+ + H2O <=> 3,4-Dihydroxyphenylacetate + NADH + H+ (R03300, EC 1.2.1.5). Catalysed by aldehyde dehydrogenase (NAD(P)+): aldh3b1.
3,4-Dihydroxyphenylacetaldehyde <=> 3,4-Dihydroxyphenylacetate. 3,4-Dihydroxyphenylacetaldehyde + NADP+ + H2O <=> 3,4-Dihydroxyphenylacetate + NADPH + H+ (R03302, EC 1.2.1.5). Catalysed by aldehyde dehydrogenase (NAD(P)+): aldh3b1.
L-Formylkynurenine <=> Formylanthranilate. L-Formylkynurenine + H2O <=> Formylanthranilate + L-Alanine (R03936, EC 3.7.1.3). Catalysed by kynureninase: kynu.
Formylanthranilate <=> Anthranilate. Formylanthranilate + H2O <=> Formate + Anthranilate (R00988, EC 3.5.1.9). Catalysed by arylformamidase: afmid.
Anthranilate <=> L-Kynurenine. L-Kynurenine + H2O <=> Anthranilate + L-Alanine (R00987, EC 3.7.1.3). Catalysed by kynureninase: kynu.
L-Kynurenine <=> 4-(2-Aminophenyl)-2,4-dioxobutanoate. L-Kynurenine + 2-Oxoglutarate <=> 4-(2-Aminophenyl)-2,4-dioxobutanoate + L-Glutamate (R01956, EC 2.6.1.7). Catalysed by kynurenine---oxoglutarate transaminase / cysteine-S-conjugate beta-lyase / glutamine---phenylpyruvate transaminase: kyat1, 131542098; kynurenine/2-aminoadipate aminotransferase: aadat.
3-Hydroxyanthranilate <=> Cinnavalininate. 2 3-Hydroxyanthranilate + 4 Oxygen <=> Cinnavalininate + 2 Superoxide + 2 Hydrogen peroxide + 2 H+ (R02670, EC 1.11.1.6). Catalysed by catalase: cat.
Nicotinate D-ribonucleotide <=> Nicotinate. Nicotinate D-ribonucleotide + Diphosphate + ADP + Orthophosphate <=> Nicotinate + 5-Phospho-alpha-D-ribose 1-diphosphate + ATP + H2O + H+ (R01724, EC 6.3.4.21). Catalysed by nicotinate phosphoribosyltransferase: naprt (131526744).
Nicotinamide <=> 1-Methylnicotinamide. S-Adenosyl-L-methionine + Nicotinamide + H+ <=> S-Adenosyl-L-homocysteine + 1-Methylnicotinamide (R01269, EC 2.1.1.1). Catalysed by nicotinamide N-methyltransferase: zgc:64002 (131544296).
1-Methylnicotinamide <=> N1-Methyl-4-pyridone-5-carboxamide. 1-Methylnicotinamide + Oxygen + H2O <=> N1-Methyl-4-pyridone-5-carboxamide + Hydrogen peroxide + H+ (R04085, EC 1.2.3.1). Catalysed by aldehyde oxidase: aox5, aox6.
1-Methylnicotinamide <=> N1-Methyl-2-pyridone-5-carboxamide. 1-Methylnicotinamide + Oxygen + H2O <=> N1-Methyl-2-pyridone-5-carboxamide + Hydrogen peroxide + H+ (R08408, EC 1.2.3.1). Catalysed by aldehyde oxidase: aox5, aox6.
Nicotinate D-ribonucleotide <=> Deamino-NAD+. Deamino-NAD+ + H2O <=> AMP + Nicotinate D-ribonucleotide (R03004, EC 3.6.1.22, 3.6.1.9). Catalysed by ectonucleotide pyrophosphatase/phosphodiesterase family member 1/3: 131526080, enpp1; NAD+ diphosphatase: nudt12 (131546136), nudt13 (131550826).
Nicotinate D-ribonucleotide <=> Nicotinate D-ribonucleoside. Nicotinate D-ribonucleotide + H2O <=> Nicotinate D-ribonucleoside + Orthophosphate (R03346, EC 3.1.3.5). Catalysed by 5'-nucleotidase: nt5c1ab, nt5c1aa, nt5c1bb, 131534235, nt5c2b, nt5c2l1, 131550583, 131552382, nt5c2a; 5'-nucleotidase: nt5e.
Nicotinate D-ribonucleoside <=> Nicotinate. Nicotinate D-ribonucleoside + Orthophosphate <=> Nicotinate + alpha-D-Ribose 1-phosphate + H+ (R02295, EC 2.4.2.1). Catalysed by purine-nucleoside phosphorylase: pnp4b, pnp5b, pnp6, pnp5a, pnp4a.
Nicotinate D-ribonucleotide <=> Nicotinate D-ribonucleoside. Nicotinate D-ribonucleotide + ADP <=> Nicotinate D-ribonucleoside + ATP (R03347, EC 2.7.1.173). Catalysed by nicotinamide/nicotinate riboside kinase: mibp2 (131524145), nmrk2 (131525350), mibp (131529821), nmrk1 (131537076).
NAD+ <=> Nicotinamide. NAD+ + H2O <=> Nicotinamide + ADP-ribose (R00102, EC 3.2.2.6). Catalysed by ADP-ribosyl cyclase 1: 131533699; NAD(+) hydrolase SARM1: sarm1 (131554380).
NAD+ <=> NADP+. ATP + NAD+ <=> ADP + NADP+ (R00104, EC 2.7.1.23). Catalysed by NAD+ kinase: nadkb (131523183), nadk2 (131528751), nadka (131546016).
NAD+ <=> Nicotinamide. NAD+ + Histone N6-acetyl-L-lysine + H2O <=> Nicotinamide + Histone-L-lysine + O-Acetyl-ADP-ribose + H+ (R10633, EC 2.3.1.286). Catalysed by NAD-dependent protein deacetylase sirtuin 1: sirt1 (131551763); NAD-dependent protein deacetylase sirtuin 2: sirt2 (131520553); NAD-dependent protein deacetylase sirtuin 3: si:dkey-103i16.6 (131524054), sirt3 (131544508); NAD-dependent protein deacetylase/lipoamidase sirtuin 4: sirt4 (131542960); NAD-dependent protein deacetylase sirtuin 5: 131522222, sirt5 (131527753); NAD-dependent protein deacetylase sirtuin 6: sirt6 (131520524); NAD-dependent protein deacetylase sirtuin 7: sirt7 (131530306).
NAD+ <=> Nicotinamide. NAD+ + Protein N6-acetyl-L-lysine + H2O <=> Nicotinamide + Protein lysine + O-Acetyl-ADP-ribose + H+ (R10634, EC 2.3.1.286). Catalysed by NAD-dependent protein deacetylase sirtuin 1: sirt1; NAD-dependent protein deacetylase sirtuin 2: sirt2; NAD-dependent protein deacetylase sirtuin 3: si:dkey-103i16.6, sirt3; NAD-dependent protein deacetylase/lipoamidase sirtuin 4: sirt4; NAD-dependent protein deacetylase sirtuin 5: 131522222, sirt5; NAD-dependent protein deacetylase sirtuin 6: sirt6; NAD-dependent protein deacetylase sirtuin 7: sirt7.
NAD+ <=> NADP+. NADPH + NAD+ + H+ <=> NADP+ + NADH + H+ (R13176, EC 7.1.1.1). Catalysed by proton-translocating NAD(P)+ transhydrogenase: 131524561, nnt (131528688).
dGDP <=> dGTP. dGTP + Pyruvate <=> dGDP + Phosphoenolpyruvate (R01858, EC 2.7.1.40). Catalysed by pyruvate kinase: pklr, pkma, pkmb.
dGDP <=> dGMP. ATP + dGMP <=> ADP + dGDP (R02090, EC 2.7.4.8). Catalysed by guanylate kinase: guk1a, guk1b.
dCDP <=> dCMP. ATP + dCMP <=> ADP + dCDP (R01665, EC 2.7.4.14). Catalysed by UMP-CMP kinase: cmpk1; UMP-CMP kinase 2, mitochondrial: cmpk2.
dCDP <=> dCMP. dCDP + H2O <=> dCMP + Orthophosphate (R01667, EC 3.6.1.12). Catalysed by dCTP diphosphatase: dctpp1.
Links Enzyme N6-(lipoyl)lysine + 4-Methyl-2-oxopentanoate and [Dihydrolipoyllysine-residue (2-methylpropanoyl)transferase] S-(3-methylbutanoyl)dihydrolipoyllysine. 4-Methyl-2-oxopentanoate + Enzyme N6-(lipoyl)lysine <=> [Dihydrolipoyllysine-residue (2-methylpropanoyl)transferase] S-(3-methylbutanoyl)dihydrolipoyllysine + CO2 (R01702, EC 1.2.4.4). Catalysed by 2-oxoisovalerate dehydrogenase E1 component subunit alpha: bckdha; 2-oxoisovalerate dehydrogenase E1 component subunit beta: bckdhb.
L-Arginine <=> N(omega)-Hydroxyarginine. L-Arginine + Oxygen + NADPH + H+ <=> N(omega)-Hydroxyarginine + NADP+ + H2O (R00558, EC 1.14.13.39). Catalysed by nitric-oxide synthase, brain: nos1 (131540926); nitric-oxide synthase, inducible: nos2b (131520681), nos2a (131540748).
N(omega)-Hydroxyarginine <=> Nitric oxide. NADPH + 2 N(omega)-Hydroxyarginine + 2 Oxygen + H+ <=> NADP+ + 2 Nitric oxide + 2 L-Citrulline + 2 H2O (R00111, EC 1.14.13.39). Catalysed by nitric-oxide synthase, brain: nos1; nitric-oxide synthase, inducible: nos2b, nos2a.
4-Guanidinobutanoate <=> 4-Aminobutanoate. L-Arginine + 4-Aminobutanoate <=> L-Ornithine + 4-Guanidinobutanoate (R01989, EC 2.1.4.1). Catalysed by glycine amidinotransferase: gatm, 131547274.
4-Aminobutanoate <=> Homocarnosine. Homocarnosine + H2O <=> 4-Aminobutanoate + L-Histidine (R01992, EC 3.4.13.18). Catalysed by cytosolic nonspecific dipeptidase: cndp2.
4-Guanidinobutanoate <=> 4-Aminobutanoate. 4-Guanidinobutanoate + H2O <=> 4-Aminobutanoate + Urea (R01990, EC 3.5.3.7). Catalysed by taurocyamine/4-guanidinobutanoate/3-guanidinopropanoate hydrolase: agmat (131531777).
D-Arginine <=> 5-Guanidino-2-oxopentanoate. D-Arginine + H2O + Oxygen <=> 5-Guanidino-2-oxopentanoate + Ammonia + Hydrogen peroxide (R02923, EC 1.4.3.3). Catalysed by D-amino-acid oxidase: 131541059, 131541060.
L-Citrulline <=> L-Arginine. 2 L-Arginine + 4 Oxygen + 3 NADPH + 3 H+ <=> 2 Nitric oxide + 2 L-Citrulline + 3 NADP+ + 4 H2O (R00557, EC 1.14.13.39). Catalysed by nitric-oxide synthase, brain: nos1; nitric-oxide synthase, inducible: nos2b, nos2a.
Pyridoxal phosphate <=> Pyridoxamine phosphate. Pyridoxamine phosphate + H2O + Oxygen <=> Pyridoxal phosphate + Ammonia + Hydrogen peroxide (R00277, EC 1.4.3.5). Catalysed by pyridoxamine 5'-phosphate oxidase: pnpo.
Pyridoxamine phosphate <=> Pyridoxamine. ATP + Pyridoxamine <=> ADP + Pyridoxamine phosphate (R02493, EC 2.7.1.35). Catalysed by pyridoxine kinase: pdxkb, pdxka.
Pyridoxamine phosphate <=> Pyridoxamine. Pyridoxamine + Orthophosphate <=> Pyridoxamine phosphate + H2O (R02494, EC 3.1.3.74). Catalysed by pyridoxal phosphatase: pdxp; pyridoxal phosphate phosphatase PHOSPHO2: phospho2.
D-Gluconic acid <=> D-Glucono-1,5-lactone. D-Glucono-1,5-lactone + H2O <=> D-Gluconic acid (R01519, EC 3.1.1.17). Catalysed by gluconolactonase: rgn.
Tryptamine <=> Indole-3-acetaldehyde. Tryptamine + H2O + Oxygen <=> Indole-3-acetaldehyde + Ammonia + Hydrogen peroxide (R02173, EC 1.4.3.22, 1.4.3.4). Catalysed by monoamine oxidase: maoa, si:ch211-127i16.2; diamine oxidase: aoc1 (131533599).
Pregnenolone <=> 3beta-Hydroxypregn-5-en-20-one sulfate. Pregnenolone + Sulfate <=> 3beta-Hydroxypregn-5-en-20-one sulfate + H2O (R08942, EC 3.1.6.2). Catalysed by steryl-sulfatase: sts.
Pregnenolone <=> 3beta-Hydroxypregn-5-en-20-one sulfate. Pregnenolone + 3'-Phosphoadenylyl sulfate <=> 3beta-Hydroxypregn-5-en-20-one sulfate + Adenosine 3',5'-bisphosphate (R08978, EC 2.8.2.2). Catalysed by alcohol sulfotransferase: sult2st3, 131550769, 131551154.
17alpha-Hydroxyprogesterone <=> Androstenedione. 17alpha-Hydroxyprogesterone + [Reduced NADPH---hemoprotein reductase] + Oxygen <=> Androstenedione + Acetate + [Oxidized NADPH---hemoprotein reductase] + H2O (R08518, EC 1.14.14.32). Catalysed by steroid 17alpha-monooxygenase / 17alpha-hydroxyprogesterone deacetylase: 131532047, cyp17a1.
Androstenedione <=> 11beta-Hydroxyandrost-4-ene-3,17-dione. 2 Reduced adrenal ferredoxin + Androstenedione + Oxygen + 2 H+ <=> 11beta-Hydroxyandrost-4-ene-3,17-dione + 2 Oxidized adrenal ferredoxin + H2O (R02725, EC 1.14.15.4). Catalysed by steroid 11beta-monooxygenase: 131521331.
11beta-Hydroxyandrost-4-ene-3,17-dione <=> Adrenosterone. 11beta-Hydroxyandrost-4-ene-3,17-dione + NADP+ <=> Adrenosterone + NADPH + H+ (R04758, EC 1.1.1.146). Catalysed by corticosteroid 11-beta-dehydrogenase isozyme 1: hsd11b1lb, hsd11b1la.
Androstenedione <=> 5alpha-Androstane-3,17-dione. 5alpha-Androstane-3,17-dione + NADP+ <=> Androstenedione + NADPH + H+ (R10242, EC 1.3.1.22). Catalysed by 3-oxo-5-alpha-steroid 4-dehydrogenase 1: srd5a1; 3-oxo-5-alpha-steroid 4-dehydrogenase 2: srd5a2a, srd5a2b; 3-oxo-5-alpha-steroid 4-dehydrogenase 3 / polyprenol reductase: srd5a3.
5alpha-Androstane-3,17-dione <=> Dihydrotestosterone. 5alpha-Androstane-3,17-dione + NADPH + H+ <=> Dihydrotestosterone + NADP+ (R13220, EC 1.1.1.64). Catalysed by testosterone 17beta-dehydrogenase (NADP+): hsd17b3.
Androsterone <=> 5alpha-Androstane-3,17-dione. Androsterone + NAD+ <=> 5alpha-Androstane-3,17-dione + NADH + H+ (R02476, EC 1.1.1.-). Catalysed by 11-cis-retinol dehydrogenase / 3alpha-hydroxysteroid dehydrogenase: rdh5.
Androsterone <=> Androsterone glucuronide. Androsterone + UDP-glucuronate <=> Androsterone glucuronide + UDP (R02478, EC 2.4.1.17). Catalysed by glucuronosyltransferase: ugt5f1, 131532995, ugt5a2, ugt5a1, ugt5a5, 131535841, 131535864, 131535873, 131540390, 131540589, 131540591, 131541076, 131541436, ugt5g1, ugt5e1, 131546878, 131546880, 131546904, 131546905, ugt5d1, ugt5g2, 131548924, 131548927, 131548929.
Progesterone <=> 11beta-Hydroxyprogesterone. Progesterone + 2 Reduced ferredoxin + Oxygen + 2 H+ <=> 11beta-Hydroxyprogesterone + 2 Oxidized ferredoxin + H2O (R02218, EC 1.14.15.4). Catalysed by steroid 11beta-monooxygenase: 131521331.
11beta-Hydroxyprogesterone <=> Corticosterone. 11beta-Hydroxyprogesterone + [Reduced NADPH---hemoprotein reductase] + Oxygen <=> Corticosterone + [Oxidized NADPH---hemoprotein reductase] + H2O (R03849, EC 1.14.14.16). Catalysed by steroid 21-monooxygenase: cyp21a2.
Dehydroepiandrosterone <=> Dehydroepiandrosterone sulfate. Dehydroepiandrosterone sulfate + H2O <=> Dehydroepiandrosterone + Sulfate (R03404, EC 3.1.6.2). Catalysed by steryl-sulfatase: sts.
Dehydroepiandrosterone <=> Dehydroepiandrosterone sulfate. 3'-Phosphoadenylyl sulfate + Dehydroepiandrosterone <=> Adenosine 3',5'-bisphosphate + Dehydroepiandrosterone sulfate (R03405, EC 2.8.2.2). Catalysed by alcohol sulfotransferase: sult2st3, 131550769, 131551154.
Estrone <=> Estradiol-17beta. Estradiol-17beta + NAD+ <=> Estrone + NADH + H+ (R02352, EC 1.1.1.62). Catalysed by 17beta-estradiol 17-dehydrogenase: hsd17b1 (131536053); 17beta-estradiol 17-dehydrogenase / very-long-chain 3-oxoacyl-CoA reductase: hsd17b12a (131534867), hsd20b2 (131540262), hsd17b12b (131544550); 17beta-estradiol 17-dehydrogenase / 3alpha(17beta)-hydroxysteroid dehydrogenase (NAD+): hsd17b2; 17beta-estradiol 17-dehydrogenase / 3alpha(17beta)-hydroxysteroid dehydrogenase (NAD+) / 3-oxoacyl-[acyl-carrier protein] reductase alpha subunit: hsd17b8; 17beta-estradiol 17-dehydrogenase / 3beta-hydroxysteroid 3-dehydrogenase: hsd17b7.
Estradiol-17beta <=> 19-Oxotestosterone. 19-Oxotestosterone + Oxygen + [Reduced NADPH---hemoprotein reductase] <=> Estradiol-17beta + Formate + [Oxidized NADPH---hemoprotein reductase] + H2O (R03087, EC 1.14.14.14). Catalysed by aromatase: cyp19a1a, cyp19a1b.
19-Oxotestosterone <=> 19-Hydroxytestosterone. 19-Hydroxytestosterone + [Reduced NADPH---hemoprotein reductase] + Oxygen <=> 19-Oxotestosterone + [Oxidized NADPH---hemoprotein reductase] + 2 H2O (R04761, EC 1.14.14.14). Catalysed by aromatase: cyp19a1a, cyp19a1b.
19-Hydroxytestosterone <=> Testosterone. Testosterone + [Reduced NADPH---hemoprotein reductase] + Oxygen <=> 19-Hydroxytestosterone + [Oxidized NADPH---hemoprotein reductase] + H2O (R02501, EC 1.14.14.14). Catalysed by aromatase: cyp19a1a, cyp19a1b.
Testosterone <=> Androstenediol. Testosterone + H+ + NADH <=> Androstenediol + NAD+ (R02499, EC 1.1.1.145, 5.3.3.1). Catalysed by 3beta-hydroxy-Delta5-steroid dehydrogenase / steroid Delta-isomerase: hsd3b1.
Estriol <=> 16alpha-Hydroxyestrone. Estriol + NAD+ <=> 16alpha-Hydroxyestrone + NADH + H+ (R04681, EC 1.1.1.62). Catalysed by 17beta-estradiol 17-dehydrogenase: hsd17b1; 17beta-estradiol 17-dehydrogenase / very-long-chain 3-oxoacyl-CoA reductase: hsd17b12a, hsd20b2, hsd17b12b; 17beta-estradiol 17-dehydrogenase / 3alpha(17beta)-hydroxysteroid dehydrogenase (NAD+): hsd17b2; 17beta-estradiol 17-dehydrogenase / 3alpha(17beta)-hydroxysteroid dehydrogenase (NAD+) / 3-oxoacyl-[acyl-carrier protein] reductase alpha subunit: hsd17b8; 17beta-estradiol 17-dehydrogenase / 3beta-hydroxysteroid 3-dehydrogenase: hsd17b7.
Estriol <=> 16alpha-Hydroxyestrone. Estriol + NADP+ <=> 16alpha-Hydroxyestrone + NADPH + H+ (R04682, EC 1.1.1.62). Catalysed by 17beta-estradiol 17-dehydrogenase: hsd17b1; 17beta-estradiol 17-dehydrogenase / very-long-chain 3-oxoacyl-CoA reductase: hsd17b12a, hsd20b2, hsd17b12b; 17beta-estradiol 17-dehydrogenase / 3alpha(17beta)-hydroxysteroid dehydrogenase (NAD+): hsd17b2; 17beta-estradiol 17-dehydrogenase / 3alpha(17beta)-hydroxysteroid dehydrogenase (NAD+) / 3-oxoacyl-[acyl-carrier protein] reductase alpha subunit: hsd17b8; 17beta-estradiol 17-dehydrogenase / 3beta-hydroxysteroid 3-dehydrogenase: hsd17b7.
Estrone <=> Estradiol-17beta. Estradiol-17beta + NADP+ <=> Estrone + NADPH + H+ (R02353, EC 1.1.1.62). Catalysed by 17beta-estradiol 17-dehydrogenase: hsd17b1; 17beta-estradiol 17-dehydrogenase / very-long-chain 3-oxoacyl-CoA reductase: hsd17b12a, hsd20b2, hsd17b12b; 17beta-estradiol 17-dehydrogenase / 3alpha(17beta)-hydroxysteroid dehydrogenase (NAD+): hsd17b2; 17beta-estradiol 17-dehydrogenase / 3alpha(17beta)-hydroxysteroid dehydrogenase (NAD+) / 3-oxoacyl-[acyl-carrier protein] reductase alpha subunit: hsd17b8; 17beta-estradiol 17-dehydrogenase / 3beta-hydroxysteroid 3-dehydrogenase: hsd17b7.
Estrone <=> 16alpha-Hydroxyestrone. Estrone + H+ + Oxygen + NADPH <=> 16alpha-Hydroxyestrone + NADP+ + H2O (R02356, EC 1.14.14.1). Catalysed by cytochrome P450 family 3 subfamily A: 131536899, 131538018.
Thymine <=> Thymidine. Thymidine + Orthophosphate <=> Thymine + 2-Deoxy-D-ribose 1-phosphate (R01570, EC 2.4.2.4). Catalysed by thymidine phosphorylase: tymp (131539277).
Thymidine <=> dTMP. ATP + Thymidine <=> ADP + dTMP (R01567, EC 2.7.1.21). Catalysed by thymidine kinase: tk2 (131544415), tk1 (131549162).
dTMP <=> dTDP. dTDP + H2O <=> dTMP + Orthophosphate (R02092, EC 3.6.1.5). Catalysed by apyrase: entpd3, entpd8, entpd1.
dTDP <=> dTTP. dTTP + H2O <=> dTDP + Orthophosphate (R02095, EC 3.6.1.5). Catalysed by apyrase: entpd3, entpd8, entpd1.
dTTP <=> dTMP. dTTP + H2O <=> dTMP + Diphosphate (R11323, EC 3.6.1.9, 3.6.1.-). Catalysed by ectonucleotide pyrophosphatase/phosphodiesterase family member 1/3: 131526080, enpp1; putative bifunctional nucleoside triphosphate pyrophosphatase / methyltransferase: asmtl.
Thymidine <=> dTMP. dTMP + H2O <=> Thymidine + Orthophosphate (R01569, EC 3.1.3.5, 3.1.3.89). Catalysed by 5'-nucleotidase: nt5c1ab, nt5c1aa, nt5c1bb, 131534235, nt5c2b, nt5c2l1, 131550583, 131552382, nt5c2a; 5'-deoxynucleotidase: hddc2; 5'-nucleotidase: nt5e.
iGb4-Cer + UDP-N-acetyl-D-galactosamine <=> (Gal)2 (GalNAc)2 (Glc)1 (Cer)1. UDP-N-acetyl-D-galactosamine + iGb4-Cer <=> UDP + G02977 (R11322, EC 2.4.1.88). Catalysed by globoside alpha-N-acetylgalactosaminyltransferase: 131521882, 131529717, 131540759, 131541257, 131541414.
Thomsen-Friedenreich antigen <=> Sialyl T antigen. CMP-N-acetylneuraminate + Thomsen-Friedenreich antigen <=> CMP + Sialyl T antigen (R05913, EC 2.4.3.4). Catalysed by beta-galactoside alpha-2,3-sialyltransferase (sialyltransferase 4A): 131526454; beta-galactoside alpha-2,3-sialyltransferase (sialyltransferase 4B): st3gal2 (131524134).
Sialyl T antigen <=> (Gal)1 (GalNAc)1 (Neu5Ac)2 (Ser/Thr)1. CMP-N-acetylneuraminate + Sialyl T antigen <=> CMP + G00027 (R05914, EC 2.4.3.3, 2.4.3.7). Catalysed by N-acetylgalactosaminide alpha-2,6-sialyltransferase (sialyltransferase 7C): st6galnac3 (131553319); N-acetylgalactosaminide alpha-2,6-sialyltransferase (sialyltransferase 7D): st6galnac4 (131528892); alpha-N-acetylgalactosaminide alpha-2,6-sialyltransferase (sialyltransferase 7A): st6galnac1.2 (131550950), 131551583; alpha-N-acetylgalactosaminide alpha-2,6-sialyltransferase (sialyltransferase 7B): st6galnac2 (131535912), st6galnac (131551134).
(GalNAc)1 (GlcNAc)1 (Ser/Thr)1 <=> (Gal)1 (GalNAc)1 (GlcNAc)1 (Ser/Thr)1. UDP-D-galactose + G00031 <=> UDP + G00032 (R07628, EC 2.4.1.-). Catalysed by beta-1,4-galactosyltransferase 5: b4galt5.
Biotin <=> Biotinyl-5'-AMP. ATP + Biotin <=> Diphosphate + Biotinyl-5'-AMP (R01074, EC 6.3.4.10, 6.3.4.11, 6.3.4.15, 6.3.4.9). Catalysed by biotin---protein ligase: hlcs (131548399).
Biotinyl-5'-AMP <=> Holo-[carboxylase]. Biotinyl-5'-AMP + Apo-[carboxylase] <=> AMP + Holo-[carboxylase] (R05145, EC 6.3.4.10, 6.3.4.11, 6.3.4.15, 6.3.4.9). Catalysed by biotin---protein ligase: hlcs.
HCO3- <=> CO2. HCO3- + H+ <=> CO2 + H2O (R10092, EC 4.2.1.1). Catalysed by carbonic anhydrase: ca14 (131522430), ca6 (131531993), ca8 (131533260), ca12 (131533992), ca5a (131534650), ca7 (131544354), car15 (131548487), ca9 (131548625); carbonic anhydrase 2: cahz (131520311), ca2 (131533628); carbonic anhydrase 4: ca4b (131520719), ca4c (131529272), ca4a (131541335), 131544177, 131544178, 131544179, 131544181, 131544182, ca15b (131551146).
Starch <=> alpha-D-Glucose. Starch + H2O <=> D-Glucose + Starch (R01790, EC 3.2.1.3). Catalysed by maltase-glucoamylase: si, 131525614.
Starch <=> Dextrin. Starch <=> Dextrin + Maltose (R02112, EC 3.2.1.1). Catalysed by alpha-amylase: amy2al1 (131523095), amy2al2 (131523650), 131524330, amy2a (131524431).
Maltodextrin <=> Maltose. Maltodextrin + H2O <=> Maltose (R11262, EC 3.2.1.1). Catalysed by alpha-amylase: amy2al1, amy2al2, 131524330, amy2a.
Maltose <=> D-Glucose. Maltose + H2O <=> 2 D-Glucose (R00028, EC 3.2.1.20). Catalysed by maltase-glucoamylase: si, 131525614; lysosomal alpha-glucosidase: gaa, gaa2; neutral alpha-glucosidase C: ganc.
S-Adenosyl-L-homocysteine <=> S-Adenosyl-L-methionine. S-Adenosyl-L-methionine + Glycine <=> S-Adenosyl-L-homocysteine + Sarcosine (R00367, EC 2.1.1.20). Catalysed by glycine N-methyltransferase: gnmt (131523170).
6-Pyruvoyltetrahydropterin <=> 6-Lactoyl-5,6,7,8-tetrahydropterin. 6-Lactoyl-5,6,7,8-tetrahydropterin + NADP+ <=> 6-Pyruvoyltetrahydropterin + NADPH + H+ (R04285, EC 1.1.1.184, 1.1.1.21). Catalysed by aldehyde reductase: akr1b1.2; carbonyl reductase 1: cbr1l (131528706), cbr1 (131545739).
6-Lactoyl-5,6,7,8-tetrahydropterin <=> Tetrahydrobiopterin. Tetrahydrobiopterin + NADP+ <=> 6-Lactoyl-5,6,7,8-tetrahydropterin + NADPH + H+ (R01813, EC 1.1.1.153). Catalysed by sepiapterin reductase: spra, sprb.
Tetrahydrobiopterin <=> Dihydrobiopterin. Dihydrobiopterin + NADH + H+ <=> Tetrahydrobiopterin + NAD+ (R01793, EC 1.5.1.34). Catalysed by dihydropteridine reductase: qdprb.1 (131540847), qdpra (131552891).
7,8-Dihydrobiopterin <=> Sepiapterin. 7,8-Dihydrobiopterin + NADP+ <=> Sepiapterin + NADPH + H+ (R02975, EC 1.1.1.153, 1.1.1.184). Catalysed by sepiapterin reductase: spra, sprb; carbonyl reductase 1: cbr1l, cbr1.
Tetrahydrobiopterin <=> Dihydrobiopterin. Dihydrobiopterin + NADPH + H+ <=> Tetrahydrobiopterin + NADP+ (R01794, EC 1.5.1.34). Catalysed by dihydropteridine reductase: qdprb.1, qdpra.
Tetrahydrobiopterin <=> 4a-Hydroxytetrahydrobiopterin. L-Phenylalanine + Tetrahydrobiopterin + Oxygen <=> L-Tyrosine + 4a-Hydroxytetrahydrobiopterin (R07211, EC 1.14.16.1). Catalysed by phenylalanine-4-hydroxylase: pah.
4a-Hydroxytetrahydrobiopterin <=> Dihydrobiopterin. 4a-Hydroxytetrahydrobiopterin <=> Dihydrobiopterin + H2O (R04734, EC 4.2.1.96). Catalysed by 4a-hydroxytetrahydrobiopterin dehydratase: 131529431, pcbd1 (131552328).
Tetrahydrobiopterin <=> 4a-Hydroxytetrahydrobiopterin. L-Tyrosine + Tetrahydrobiopterin + Oxygen <=> 3,4-Dihydroxy-L-phenylalanine + 4a-Hydroxytetrahydrobiopterin (R07212, EC 1.14.16.2). Catalysed by tyrosine 3-monooxygenase: th, th2.
Tetrahydrobiopterin <=> 4a-Hydroxytetrahydrobiopterin. L-Tryptophan + Tetrahydrobiopterin + Oxygen <=> 5-Hydroxy-L-tryptophan + 4a-Hydroxytetrahydrobiopterin (R07213, EC 1.14.16.4). Catalysed by tryptophan 5-monooxygenase: tph2, tph1a, tph1b.
Tetrahydrobiopterin <=> 6-(1'-Hydroxy-2'-oxopropyl)-tetrahydropterin. Tetrahydrobiopterin + NADP+ <=> 6-(1'-Hydroxy-2'-oxopropyl)-tetrahydropterin + NADPH + H+ (R11764, EC 1.1.1.21). Catalysed by aldehyde reductase: akr1b1.2.
6-(1'-Hydroxy-2'-oxopropyl)-tetrahydropterin <=> 6-Pyruvoyltetrahydropterin. 6-(1'-Hydroxy-2'-oxopropyl)-tetrahydropterin + NADP+ <=> 6-Pyruvoyltetrahydropterin + NADPH + H+ (R11763, EC 1.1.1.153). Catalysed by sepiapterin reductase: spra, sprb.
Tetrahydrobiopterin <=> 7,8-Dihydrobiopterin. Tetrahydrobiopterin + NADP+ <=> 7,8-Dihydrobiopterin + NADPH + H+ (R11765, EC 1.5.1.3). Catalysed by dihydrofolate reductase: zgc:153031, dhfr.
Naringenin <=> Naringenin 7-O-beta-D-glucoside. Naringenin 7-O-beta-D-glucoside + H2O <=> Naringenin + beta-D-Glucose (R13081, EC 3.2.1.21). Catalysed by beta-glucosidase: gba3.
N-Acetylneuraminate <=> N-Acetyl-D-mannosamine. N-Acetylneuraminate <=> N-Acetyl-D-mannosamine + Pyruvate (R01811, EC 4.1.3.3). Catalysed by N-acetylneuraminate lyase: npl (131545768).
Tyramine <=> 4-Hydroxyphenylacetaldehyde. Tyramine + H2O + Oxygen <=> 4-Hydroxyphenylacetaldehyde + Ammonia + Hydrogen peroxide (R02382, EC 1.4.3.21, 1.4.3.4). Catalysed by monoamine oxidase: maoa, si:ch211-127i16.2; primary-amine oxidase: aoc2.
Very-long-chain acyl-CoA <=> Very-long-chain trans-2,3-dehydroacyl-CoA. Very-long-chain acyl-CoA + NADP+ <=> Very-long-chain trans-2,3-dehydroacyl-CoA + NADPH + H+ (R10828, EC 1.3.1.93). Catalysed by very-long-chain enoyl-CoA reductase: tecrb (131525560), tecrl2b (131525839), tecrl2a (131532888), tecra (131537403).
1,3-Diaminopropane <=> 3-Aminopropanal. 1,3-Diaminopropane + Oxygen + H2O <=> 3-Aminopropanal + Ammonia + Hydrogen peroxide (R03139, EC 1.4.3.21). Catalysed by primary-amine oxidase: aoc2.
(S)-4-Hydroxymandelonitrile <=> Dhurrin. Dhurrin + H2O <=> (S)-4-Hydroxymandelonitrile + beta-D-Glucose (R10035, EC 3.2.1.21). Catalysed by beta-glucosidase: gba3.
Sphinganine <=> Sphinganine 1-phosphate. ATP + Sphinganine <=> ADP + Sphinganine 1-phosphate (R02976, EC 2.7.1.91). Catalysed by sphingosine kinase: sphk2, 131535881.
Sphinganine 1-phosphate <=> Ethanolamine phosphate. Sphinganine 1-phosphate <=> Ethanolamine phosphate + Hexadecanal (R02464, EC 4.1.2.27). Catalysed by sphinganine-1-phosphate aldolase: sgpl1.
Ethanolamine phosphate <=> Acetaldehyde. Ethanolamine phosphate + H2O <=> Acetaldehyde + Ammonia + Orthophosphate (R00748, EC 4.2.3.2). Catalysed by ethanolamine-phosphate phospho-lyase: etnppl (131543605).
Sphinganine <=> Dihydroceramide. Dihydroceramide + H2O <=> Fatty acid + Sphinganine (R06518, EC 3.5.1.23). Catalysed by dihydroceramidase: acer3 (131548659); acid ceramidase: asah1a, asah1b; neutral ceramidase: asah2.
Sphinganine <=> Sphinganine 1-phosphate. Sphinganine 1-phosphate + H2O <=> Sphinganine + Orthophosphate (R06520, EC 3.1.3.4). Catalysed by phospholipid phosphatase: plpp2a, plpp3, plpp2b, ppap2d, plpp1b, plpp1a; sphingosine-1-phosphate phosphatase 1: sgpp1b (131552456); sphingosine-1-phosphate phosphotase 2: sgpp2 (131520364).
Phytosphingosine <=> Phytoceramide. Phytoceramide + H2O <=> Fatty acid + Phytosphingosine (R06528, EC 3.5.1.23). Catalysed by acid ceramidase: asah1a, asah1b; neutral ceramidase: asah2.
N-Acylsphingosine <=> Ceramide 1-phosphate. ATP + N-Acylsphingosine <=> ADP + Ceramide 1-phosphate (R01495, EC 2.7.1.138). Catalysed by ceramide kinase: zgc:158263 (131532271), cerk (131539365).
N-Acylsphingosine <=> Sphingosine. Acyl-CoA + Sphingosine <=> CoA + N-Acylsphingosine (R01496, EC 2.3.1.291, 2.3.1.297, 2.3.1.298, 2.3.1.299). Catalysed by sphingoid base N-stearoyltransferase: cers1; sphingoid base N-palmitoyltransferase: cers5, cers6; very-long-chain ceramide synthase: cers2b, cers2a, cers4a, cers4b; very-long-chain ceramide synthase / ultra-long-chain ceramide synthase: cers3b.
Sphingosine <=> Psychosine. UDP-alpha-D-galactose + Sphingosine <=> UDP + Psychosine (R01928, EC 2.4.1.47). Catalysed by ceramide galactosyltransferase: ugt8.
Sphingosine <=> Sphingosine 1-phosphate. Sphingosine 1-phosphate + H2O <=> Sphingosine + Orthophosphate (R06521, EC 3.1.3.4). Catalysed by phospholipid phosphatase: plpp2a, plpp3, plpp2b, ppap2d, plpp1b, plpp1a; sphingosine-1-phosphate phosphatase 1: sgpp1b; sphingosine-1-phosphate phosphotase 2: sgpp2.
Sphingosine <=> Psychosine. Psychosine + H2O <=> D-Galactose + Sphingosine (R13179, EC 3.2.1.46). Catalysed by galactosylceramidase: galcb (131523743), galca (131527443).
N-Acylsphingosine <=> Glucosylceramide. Glucosylceramide + H2O <=> D-Glucose + N-Acylsphingosine (R01498, EC 3.2.1.45). Catalysed by glucosylceramidase: gba1 (131521501); non-lysosomal glucosylceramidase: gba2 (131544126).
N-Acylsphingosine <=> Sphingomyelin. Sphingomyelin + H2O <=> N-Acylsphingosine + Choline phosphate (R02541, EC 3.1.4.12). Catalysed by sphingomyelin phosphodiesterase: smpd1 (131548814); sphingomyelin phosphodiesterase 2: smpd2a (131531509), smpd2b (131541806); sphingomyelin phosphodiesterase 3: smpd5 (131522229), smpd3 (131534821); sphingomyelin phosphodiesterase 4: smpd4 (131528470); ectonucleotide pyrophosphatase/phosphodiesterase family member 7: zgc:153896 (131526765), 131551068, 131551070.
N-Acylsphingosine <=> Galactosylceramide. Galactosylceramide + H2O <=> D-Galactose + N-Acylsphingosine (R03617, EC 3.2.1.46). Catalysed by galactosylceramidase: galcb, galca.
Galactosylceramide <=> GM4. Galactosylceramide + N-Acetylneuraminate <=> GM4 + H2O (R04018, EC 3.2.1.18). Catalysed by sialidase-1: neu1 (131525930), 131526200; sialidase-2/3/4: neu4 (131520671), 131528857, neu3.1 (131528858), neu3.2 (131528859).

Name of this pathway: Metabolic pathways - Onychostoma macrolepis
KEGG pathway omc01100
